AGORA2 Bacillus cereus VD142: ROS detoxification
Organism: Bacillus cereus VD142
3 reactions and 21 genes.

1. Superoxide Dismutase (SPODM), EC 1.15.1.1
   2 H+ + 2 superoxide -> Hydrogen peroxide + O2  (cytosol)
   Genes: (IC3_RS13820 or IC3_RS19985) or IC3_RS03415 or IC3_RS22445

2. hydrogen peroxide reductase (thioredoxin) (THIORDXi), EC 1.11.1.7
   Hydrogen peroxide + Reduced thioredoxin -> 2 H2O + Oxidized thioredoxin  (cytosol)
   Genes: IC3_RS00205 or IC3_RS06510 or IC3_RS26525 or WP_002091101.1 or IC3_RS22065 or WP_002084494.1 or WP_002085930.1 or IC3_RS07015 or IC3_RS14920 or IC3_RS03015 or WP_002086751.1

3. Hydrogen-Peroxide:Hydrogen-Peroxide Oxidoreductase Ec:1.11.1.6 (r0010)
   2 Hydrogen peroxide -> 2 H2O + O2  (cytosol)
   Genes: (IC3_RS16150 or WP_002087018.1 or WP_002084813.1 or IC3_RS17640 or WP_002090683.1 or IC3_RS01875) or (WP_002084813.1 or IC3_RS16150 or WP_002087018.1 or IC3_RS01875 or WP_002090683.1 or IC3_RS17640)